Pathway: Inositol phosphate metabolism - Bacillus subtilis QB928
KEGG pathway bsq00562
Organism: Bacillus subtilis QB928 (Prokaryotes > Bacteria > Bacilli > Bacillus)
The steps and any description are KEGG's general ones. This genome's genes are matched to them by orthology.
Class: Metabolism > Carbohydrate metabolism

Reactions:
- 1D-myo-Inositol 3-phosphate => myo-Inositol. 1D-myo-Inositol 3-phosphate + H2O <=> myo-Inositol + Orthophosphate (R01187, EC 3.1.3.25). Catalysed by myo-inositol-1(or 4)-monophosphatase: suhB (B657_14670).
- Inositol 1-phosphate => myo-Inositol. Inositol 1-phosphate + H2O <=> myo-Inositol + Orthophosphate (R01185, EC 3.1.3.25). Catalysed by myo-inositol-1(or 4)-monophosphatase: suhB.
- myo-Inositol <=> 2,4,6/3,5-Pentahydroxycyclohexanone. myo-Inositol + NAD+ <=> 2,4,6/3,5-Pentahydroxycyclohexanone + NADH + H+ (R01183, EC 1.1.1.18). Catalysed by myo-inositol 2-dehydrogenase / D-chiro-inositol 1-dehydrogenase: yrbE (B657_27770), iolG (B657_39700).
- 2,4,6/3,5-Pentahydroxycyclohexanone <=> 3D-3,5/4-Trihydroxycyclohexane-1,2-dione. 2,4,6/3,5-Pentahydroxycyclohexanone <=> 3D-3,5/4-Trihydroxycyclohexane-1,2-dione + H2O (R02782, EC 4.2.1.44). Catalysed by inosose dehydratase: iolE (B657_39720).
- 3D-3,5/4-Trihydroxycyclohexane-1,2-dione => 5-Deoxy-D-glucuronate. 3D-3,5/4-Trihydroxycyclohexane-1,2-dione + H2O <=> 5-Deoxy-D-glucuronate (R08603, EC 3.7.1.22). Catalysed by 3D-(3,5/4)-trihydroxycyclohexane-1,2-dione acylhydrolase (decyclizing): iolD (B657_39730).
- 5-Deoxy-D-glucuronate <=> 2-Deoxy-5-keto-D-gluconic acid (R08503, EC 5.3.1.30). Catalysed by 5-deoxy-glucuronate isomerase: iolB (B657_39750).
- 2-Deoxy-5-keto-D-gluconic acid => 2-Deoxy-5-keto-D-gluconic acid 6-phosphate. 2-Deoxy-5-keto-D-gluconic acid + ATP <=> 2-Deoxy-5-keto-D-gluconic acid 6-phosphate + ADP (R05661, EC 2.7.1.92). Catalysed by 5-dehydro-2-deoxygluconokinase: iolC (B657_39740).
- 2-Deoxy-5-keto-D-gluconic acid 6-phosphate => Glycerone phosphate + 3-Oxopropanoate. 2-Deoxy-5-keto-D-gluconic acid 6-phosphate <=> 3-Oxopropanoate + Glycerone phosphate (R05378, EC 4.1.2.29). Catalysed by 6-phospho-5-dehydro-2-deoxy-D-gluconate aldolase: iolJ (B657_39670).
- 3-Oxopropanoate => Acetyl-CoA. 3-Oxopropanoate + CoA + NAD+ <=> Acetyl-CoA + CO2 + NADH + H+ (R00705, EC 1.2.1.18, 1.2.1.27). Catalysed by malonate-semialdehyde dehydrogenase (acetylating) / methylmalonate-semialdehyde dehydrogenase: mmsA (B657_39760).
- 3-Oxopropanoate => Acetyl-CoA. 3-Oxopropanoate + CoA + NADP+ <=> Acetyl-CoA + CO2 + NADPH + H+ (R00706, EC 1.2.1.18). Catalysed by malonate-semialdehyde dehydrogenase (acetylating) / methylmalonate-semialdehyde dehydrogenase: mmsA.
- Glycerone phosphate => D-Glyceraldehyde 3-phosphate. D-Glyceraldehyde 3-phosphate <=> Glycerone phosphate (R01015, EC 5.3.1.1). Catalysed by triosephosphate isomerase (TIM): tpiA (B657_33920).
- myo-Inositol 4-phosphate => myo-Inositol. myo-Inositol 4-phosphate + H2O <=> myo-Inositol + Orthophosphate (R01186, EC 3.1.3.25). Catalysed by myo-inositol-1(or 4)-monophosphatase: suhB.
- Phytic acid => D-myo-Inositol 1,2,4,5,6-pentakisphosphate. Phytic acid + H2O <=> D-myo-Inositol 1,2,4,5,6-pentakisphosphate + Orthophosphate (R03371, EC 3.1.3.8). Catalysed by 3-phytase: phy (B657_19800).
- 1D-chiro-Inositol <=> 1-Keto-D-chiro-inositol. 1D-chiro-Inositol + NAD+ <=> 1-Keto-D-chiro-inositol + NADH + H+ (R09951, EC 1.1.1.369). Catalysed by myo-inositol 2-dehydrogenase / D-chiro-inositol 1-dehydrogenase: yrbE, iolG.
- 1-Keto-D-chiro-inositol <=> 2,4,6/3,5-Pentahydroxycyclohexanone (R09952, EC 5.3.99.11). Catalysed by 2-keto-myo-inositol isomerase: iolI (B657_39680).
- scyllo-Inositol <=> 2,4,6/3,5-Pentahydroxycyclohexanone. scyllo-Inositol + NAD+ <=> 2,4,6/3,5-Pentahydroxycyclohexanone + NADH + H+ (R09953, EC 1.1.1.370). Catalysed by scyllo-inositol 2-dehydrogenase (NAD+): yisS (B657_10850).
- scyllo-Inositol <=> 2,4,6/3,5-Pentahydroxycyclohexanone. scyllo-Inositol + NADP+ <=> 2,4,6/3,5-Pentahydroxycyclohexanone + NADPH + H+ (R09954, EC 1.1.1.371, 1.1.1.-). Catalysed by scyllo-inositol 2-dehydrogenase (NADP+): yvaA (B657_33530); scyllo-inositol 2-dehydrogenase (NADP+): yulF (B657_31170).
